ijo1366_reduced (dmccloskey/SBaaS): Murein Biosynthesis
Organism: Escherichia coli str. K-12 substr. MG1655
15 reactions and 10 genes.

1. murein polymerizing transglycosylase
   2 Undecaprenyl-diphospho-N-acetylmuramoyl-(N-acetylglucosamine)-L-ala-D-glu-meso-2,6-diaminopimeloyl-D-ala-D-ala [cytoplasm] -> 2 Undecaprenyl diphosphate [cytoplasm] + two linked disacharide pentapeptide murein units (uncrosslinked, middle of chain) [periplasm] + 2 H+ [cytoplasm]
   Genes: (mrcA and murJ) or (mrcB and murJ) or (murJ and pbpC)

2. murein crosslinking transpeptidase 1A:(A2pm->D-ala) (periplasm)
   two linked disacharide pentapeptide murein units (uncrosslinked, middle of chain) -> two disacharide linked murein units, pentapeptide crosslinked tetrapeptide (A2pm->D-ala) (middle of chain) + D-Alanine  (periplasm)
   Genes: ftsI or mrdA or mrcB or mrcA

3. murein D,D-carboxypeptidase (murein5px4p) (periplasm), EC 3.4.16.4
   two disacharide linked murein units, pentapeptide crosslinked tetrapeptide (A2pm->D-ala) (middle of chain) + H2O -> D-Alanine + two disacharide linked murein units, tetrapeptide corsslinked tetrapeptide (A2pm->D-ala) (middle of chain)  (periplasm)
   Genes: dacA or dacB or dacC or dacD

4. murein L,D-carboxypeptidase (murein5px4p) (periplasm), EC 3.4.17.13
   two disacharide linked murein units, pentapeptide crosslinked tetrapeptide (A2pm->D-ala) (middle of chain) + H2O -> two disacharide linked murein units, tripeptide crosslinked tetrapeptide (A2pm->D-ala) (middle of chain) + D-Alanyl-D-alanine  (periplasm)

5. murein crosslinking transpeptidase 1B:(A2pm->A2pm) (periplasm)
   two linked disacharide pentapeptide murein units (uncrosslinked, middle of chain) -> two disacharide linked murein units, pentapeptide corsslinked tripeptide (A2pm->A2pm) (middle of chain) + D-Alanyl-D-alanine  (periplasm)
   Genes: mrcB or mrcA

6. murein L,D-carboxypeptidase (murein5px3p) (periplasm), EC 3.4.17.13
   two disacharide linked murein units, pentapeptide corsslinked tripeptide (A2pm->A2pm) (middle of chain) + H2O -> two disacharide linked murein units, tripeptide crosslinked tripeptide (A2pm->A2pm) (middle of chain) + D-Alanyl-D-alanine  (periplasm)

7. murein D,D-carboxypeptidase (murein5p5p) (periplasm), EC 3.4.16.4
   two linked disacharide pentapeptide murein units (uncrosslinked, middle of chain) + H2O -> D-Alanine + two linked disacharide pentapeptide and tetrapeptide murein units (uncrosslinked, middle of chain)  (periplasm)
   Genes: dacA or dacB or dacC or dacD

8. murein D,D-carboxypeptidase (murein5p4p) (periplasm), EC 3.4.16.4
   two linked disacharide pentapeptide and tetrapeptide murein units (uncrosslinked, middle of chain) + H2O -> two linked disacharide tetrapeptide murein units (uncrosslinked, middle of chain) + D-Alanine  (periplasm)
   Genes: dacA or dacB or dacC or dacD

9. murein L,D-carboxypeptidase (murein4p4p) (periplasm), EC 3.4.17.13
   two linked disacharide tetrapeptide murein units (uncrosslinked, middle of chain) + H2O -> two linked disacharide tetrapeptide and tripeptide murein units (uncrosslinked, middle of chain) + D-Alanine  (periplasm)

10. murein L,D-carboxypeptidase (murein4p3p) (periplasm), EC 3.4.17.13
   two linked disacharide tetrapeptide and tripeptide murein units (uncrosslinked, middle of chain) + H2O -> two linked disacharide tripeptide murein units (uncrosslinked, middle of chain) + D-Alanine  (periplasm)

11. murein L,D-carboxypeptidase (murein5p5p) (periplasm), EC 3.4.17.13
   two linked disacharide pentapeptide murein units (uncrosslinked, middle of chain) + H2O -> two linked disacharide pentapeptide and tripeptide murein units (uncrosslinked, middle of chain) + D-Alanyl-D-alanine  (periplasm)

12. murein D,D-carboxypeptidase (murein5p3p) (periplasm), EC 3.4.16.4
   two linked disacharide pentapeptide and tripeptide murein units (uncrosslinked, middle of chain) + H2O -> D-Alanine + two linked disacharide tetrapeptide and tripeptide murein units (uncrosslinked, middle of chain)  (periplasm)
   Genes: dacA or dacB or dacC or dacD

13. murein polymerizing transglycosylase 2 (three linked units)
   Undecaprenyl-diphospho-N-acetylmuramoyl-(N-acetylglucosamine)-L-ala-D-glu-meso-2,6-diaminopimeloyl-D-ala-D-ala [cytoplasm] + two linked disacharide pentapeptide murein units (uncrosslinked, middle of chain) [periplasm] -> Undecaprenyl diphosphate [cytoplasm] + three linked disacharide pentapeptide murein units (uncrosslinked, middle of chain) [periplasm] + H+ [cytoplasm]
   Genes: (mrcA and murJ) or (mrcB and murJ) or (murJ and pbpC)

14. murein crosslinking transpeptidase 1A:(A2pm->D-ala) (periplasm)
   three linked disacharide pentapeptide murein units (uncrosslinked, middle of chain) -> three disacharide linked murein units (pentapeptide crosslinked tetrapeptide (A2pm->D-ala) tetrapeptide corsslinked tetrapeptide (A2pm->D-ala)) (middle of chain) + 2 D-Alanine  (periplasm)
   Genes: ftsI or mrdA or mrcA or mrcB

15. murein D,D-carboxypeptidase (murein5px4px4p) (periplasm), EC 3.4.16.4
   H2O + three disacharide linked murein units (pentapeptide crosslinked tetrapeptide (A2pm->D-ala) tetrapeptide corsslinked tetrapeptide (A2pm->D-ala)) (middle of chain) -> three disacharide linked murein units (tetrapeptide crosslinked tetrapeptide (A2pm->D-ala) & tetrapeptide corsslinked tetrapeptide (A2pm->D-ala)) (middle of chain) + D-Alanine  (periplasm)
   Genes: dacA or dacB or dacC or dacD